One subsystem of Path2Models BMID000000140787, a genome-scale metabolic model of Dyadobacter fermentans (strain ATCC 700827 / DSM 18053 / NS114): 25 reactions and 28 genes.
The model assigns no subsystems; reactions are grouped by the KEGG pathway of their KEGG reaction, so a group may be only a fragment of its pathway. Arrows are two-way because the pipeline did not curate directions.

- H(+) + oxalatosuccinate(3-) <=> CO(2) + 2-oxoglutarate in the intracellular. oxalosuccinate carboxy-lyase (2-oxoglutarate-forming) (EC 1.1.1.41, 1.1.1.42, 4.1.1.-), encoded by Dfer_3730 or MetaCyc_GI24_3750_MONOMER.
- 2 H(+) + 2-oxoglutarate + Thiamine diphosphate <=> CO(2) + 3-Carboxy-1-hydroxypropyl-ThPP in the intracellular. R00621 (EC 1.2.4.2), encoded by Dfer_5752 or Dfer_0455 or Dfer_3995 or Dfer_5753.
- [Dihydrolipoyllysine-residue succinyltransferase] S-succinyldihydrolipoyllysine + Thiamine diphosphate <=> 3-Carboxy-1-hydroxypropyl-ThPP + Enzyme N6-(lipoyl)lysine in the intracellular. R03316 (EC 1.2.4.2), encoded by Dfer_5752 or Dfer_0455 or Dfer_3995 or Dfer_5753.
- H(+) + [Dihydrolipoyllysine-residue acetyltransferase] S-acetyldihydrolipoyllysine + Thiamine diphosphate <=> 2-Hydroxyethyl-ThPP + Enzyme N6-(lipoyl)lysine in the intracellular. R03270 (EC 1.2.4.1), encoded by Dfer_3509 or Dfer_3887 or Dfer_3995 or Dfer_5625.
- H(+) + H(+) + pyruvate + Thiamine diphosphate <=> CO(2) + 2-Hydroxyethyl-ThPP in the intracellular. pyruvate:thiamin diphosphate acetaldehydetransferase (decarboxylating) (EC 1.2.4.1, 2.2.1.6, 4.1.1.1), encoded by Dfer_3509 or Dfer_3887 or Dfer_3680 or Dfer_3681 or Dfer_3995 or Dfer_5625 or MetaCyc_GI24_3917_MONOMER.
- H(+) + CO(2) + reduced ferredoxin + acetyl-CoA(4-) <=> CoA + oxidized ferredoxin + pyruvate in the intracellular. pyruvate:ferredoxin 2-oxidoreductase (CoA-acetylating) (EC 1.2.7.-, 1.2.7.1), encoded by Dfer_3509 or Dfer_3887 or Dfer_3995 or Dfer_5625.
- 2 H(+) + CO(2) + 2 reduced ferredoxin + succinyl-CoA(5-) <=> CoA + 2 oxidized ferredoxin + 2-oxoglutarate in the intracellular. 2-oxoglutarate:ferredoxin oxidoreductase (decarboxylating) (EC 1.2.7.3), encoded by Dfer_0455 or Dfer_3995 or Dfer_5752 or Dfer_5753.
- NAD(+) + isocitrate(3-) <=> NADH(2-) + CO(2) + 2-oxoglutarate in the intracellular. Isocitrate:NAD+ oxidoreductase (decarboxylating) (EC 1.1.1.286, 1.1.1.41), encoded by Dfer_3730.
- CO(2) + ADP + phosphoenolpyruvate <=> ATP + oxaloacetate in the intracellular. ATP:oxaloacetate carboxy-lyase (transphosphorylating;phosphoenolpyruvate-forming) (EC 4.1.1.49), encoded by Dfer_3929.
- H2O + acetyl-CoA(4-) + oxaloacetate <=> H(+) + CoA + citrate in the intracellular. acetyl-CoA:oxaloacetate C-acetyltransferase (thioester-hydrolysing) (EC 2.3.3.1, 2.3.3.3, 4.1.3.7), encoded by Dfer_0554 or MetaCyc_GI24_557_MONOMER.
- H2O + cis-aconitate(3-) <=> citrate in the intracellular. citrate hydro-lyase (cis-aconitate-forming) (EC 4.2.1.3, 4.2.1.4), encoded by Dfer_1208 or Dfer_1209 or MetaCyc_GI24_1215_MONOMER or MetaCyc_GI24_1214_MONOMER.
- CoA + citrate + ATP <=> acetyl-CoA(4-) + oxaloacetate + ADP + phosphate in the intracellular. acetyl-CoA:oxaloacetate C-acetyltransferase [(pro-S)-carboxymethyl-forming, ADP-phosphorylating] (EC 2.3.3.8, 4.1.3.6), encoded by Dfer_0554.
- dihydrolipoylprotein + acetyl-CoA(4-) <=> CoA + [Dihydrolipoyllysine-residue acetyltransferase] S-acetyldihydrolipoyllysine in the intracellular. acetyl-CoA:enzyme N6-(dihydrolipoyl)lysine S-acetyltransferase (EC 2.3.1.12), encoded by Dfer_5625 or Dfer_3509 or Dfer_3887 or Dfer_3995.
- H(+) + NADH(2-) + oxaloacetate <=> NAD(+) + (S)-malate in the intracellular. (S)-malate:NAD+ oxidoreductase (EC 1.1.1.299, 1.1.1.37, 1.1.1.38), encoded by Dfer_4459 or MetaCyc_GI24_4480_MONOMER.
- H2O + fumarate(2-) <=> (S)-malate in the intracellular. (S)-malate hydro-lyase (fumarate-forming) (EC 4.2.1.2), encoded by Dfer_2816 or MetaCyc_GI24_2824_MONOMER.
- H(+) + NADH(2-) + Enzyme N6-(lipoyl)lysine <=> dihydrolipoylprotein + NAD(+) in the intracellular. enzyme N6-(dihydrolipoyl)lysine:NAD+ oxidoreductase (EC 1.8.1.4), encoded by Dfer_3995 or Dfer_0455 or Dfer_5752 or Dfer_5753 or Dfer_3509 or Dfer_3887 or Dfer_5625.
- dihydrolipoylprotein + succinyl-CoA(5-) <=> CoA + [Dihydrolipoyllysine-residue succinyltransferase] S-succinyldihydrolipoyllysine in the intracellular. succinyl-CoA:enzyme N6-(dihydrolipoyl)lysine S-succinyltransferase (EC 2.3.1.61), encoded by Dfer_0455 or Dfer_5753 or Dfer_3995 or Dfer_5752.
- H(+) + oxaloacetate + GTP <=> CO(2) + GDP(2-) + phosphoenolpyruvate in the intracellular. GTP:oxaloacetate carboxy-lyase (adding GTP;phosphoenolpyruvate-forming) (EC 4.1.1.32), encoded by Dfer_3929.
- H(+) + CO(2) + phosphoenolpyruvate + IDP <=> ITP(3-) + oxaloacetate in the intracellular. ITP:oxaloacetate carboxy-lyase (adding ITP; phosphoenolpyruvate-forming) (EC 4.1.1.32, 4.1.1.49), encoded by Dfer_3929.
- H(+) + phosphate + IDP + succinyl-CoA(5-) <=> CoA + succinate(2-) + ITP(3-) in the intracellular. Succinate:CoA ligase (IDP-forming) (EC 6.2.1.4), encoded by Dfer_2736 or Dfer_2911.
- ADP + phosphate + succinyl-CoA(5-) <=> CoA + succinate(2-) + ATP in the intracellular. Succinate:CoA ligase (ADP-forming) (EC 6.2.1.4, 6.2.1.5), encoded by Dfer_2736 or Dfer_2911.
- H(+) + CoA + succinate(2-) + GTP <=> GDP(2-) + phosphate + succinyl-CoA(5-) in the intracellular. Succinate:CoA ligase (GDP-forming) (EC 6.2.1.4), encoded by Dfer_2736 or Dfer_2911.
- succinate(2-) + Ubiquinone <=> Ubiquinol + fumarate(2-) in the intracellular. Succinate:ubiquinone oxidoreductase (EC 1.3.5.1), encoded by Dfer_3969 or Dfer_3970 or Dfer_3971.
- H(+) + oxalatosuccinate(3-) + NADPH <=> NADP(+) + isocitrate(3-) in the intracellular. Isocitrate:NADP+ oxidoreductase (EC 1.1.1.42), encoded by Dfer_3730.
- H2O + cis-aconitate(3-) <=> isocitrate(3-) in the intracellular. isocitrate hydro-lyase (cis-aconitate-forming) (EC 4.2.1.3), encoded by Dfer_1208 or Dfer_1209.

Subsystem: Citrate cycle (TCA cycle)